A KEGG organism pathway
Organism: Sphingobium sp. WTD-1 (Prokaryotes > Bacteria > Alphaproteobacteria > Sphingobium)
Derived from the reference map by orthology, which does not show that the pathway is active here.
Only part of this genome's gene assignments is listed here.

[Interactions and regulation (reference wiring, genes placed by orthology)]
moaD activates N6H05_16615 [MOCS2B].

[Genes]
mnmA (N6H05_06800): tRNA-uridine 2-sulfurtransferase [K00566; EC 2.8.1.13]
sseA (N6H05_00295): 3-mercaptopyruvate sulfurtransferase [K01011; EC 2.8.1.1, 2.8.1.2]
N6H05_16615: molybdenum cofactor biosynthesis protein MoaE [K03635; EC 2.8.1.12]
moaD (N6H05_16620): sulfur-carrier protein [K03636]
moaC (N6H05_13640): cyclic pyranopterin monophosphate synthase [K03637; EC 4.6.1.17]
moaB (N6H05_15380): molybdopterin adenylyltransferase [K03638; EC 2.7.7.75]
moaA (N6H05_13500): GTP 3',8-cyclase [K03639; EC 4.1.99.22]

Name of this pathway: Sulfur relay system - Sphingobium sp. WTD-1
KEGG pathway spwt04122
Class: Genetic Information Processing > Folding, sorting and degradation
